AGORA2 Enterococcus faecium UAA210: Glutathione metabolism
Organism: Enterococcus faecium UAA210
4 reactions and 5 genes.

1. Alanyl Aminopeptidase (Cys-Gly), EC 3.4.11.1, 3.4.11.2, 3.4.11.23, 3.4.13.-, 3.4.13.18
   L-cysteinylglycine + H2O -> L-cysteine + Glycine  (cytosol)
   Genes: UE9_RS09360 or UE9_RS09120 or UE9_RS08100

2. Gamma-Glutamylcysteine Synthetase, EC 6.3.2.2
   ATP + L-cysteine + L-glutamate -> ADP + gamma-L-Glutamyl-L-cysteine + H+ + phosphate  (cytosol)
   Genes: UE9_RS03980

3. Glutathione Synthetase, EC 6.3.2.3
   ATP + gamma-L-Glutamyl-L-cysteine + Glycine -> ADP + Reduced glutathione + H+ + phosphate  (cytosol)
   Genes: UE9_RS03980

4. glutathione disulfide reductase, EC 1.8.1.7
   2 Reduced glutathione + NADP+ <-> Oxidized glutathione + H+ + NADPH  (cytosol)
   Genes: UE9_RS06415